# Nucleotide metabolism - Methylobacterium mesophilicum
KEGG pathway mmes01232
Organism: Methylobacterium mesophilicum (Prokaryotes > Bacteria > Alphaproteobacteria > Methylobacterium)
Derived from the reference map by orthology, which does not show that the pathway is active here.
Only part of this genome's gene assignments is listed here.
Class: Pathway map

Guanine ribonucleotide biosynthesis, IMP => GDP,GTP (module M00050, complete in this genome)
1. IMP => Xanthosine 5'-phosphate. IMP + NAD+ + H2O <=> Xanthosine 5'-phosphate + NADH + H+ (R01130, EC 1.1.1.205). Catalysed by IMP dehydrogenase: guaB (MMSR116_07510).
2. Xanthosine 5'-phosphate => GMP. ATP + Xanthosine 5'-phosphate + Ammonia <=> AMP + Diphosphate + GMP (R01230, EC 6.3.5.2). Catalysed by GMP synthase (glutamine-hydrolysing): MMSR116_03630, guaA (MMSR116_16280). Alternatively: ATP + Xanthosine 5'-phosphate + L-Glutamine + H2O <=> AMP + Diphosphate + GMP + L-Glutamate (R01231, EC 6.3.5.2). Catalysed by GMP synthase (glutamine-hydrolysing): MMSR116_03630, guaA.
3. GMP <=> GDP. ATP + GMP <=> ADP + GDP (R00332, EC 2.7.4.8). Catalysed by guanylate kinase: MMSR116_21035.
4. GDP <=> GTP. ATP + GDP <=> ADP + GTP (R00330, EC 2.7.4.6). Catalysed by nucleoside-diphosphate kinase: MMSR116_16485.

Pyrimidine ribonucleotide biosynthesis, UMP => UDP/UTP,CDP/CTP (module M00052, complete in this genome)
1. UMP <=> UDP. ATP + UMP <=> ADP + UDP (R00158, EC 2.7.4.22). Catalysed by uridylate kinase: MMSR116_12520.
2. UDP <=> UTP. ATP + UDP <=> ADP + UTP (R00156, EC 2.7.4.6). Catalysed by nucleoside-diphosphate kinase: MMSR116_16485.
3. UTP => CTP. ATP + UTP + Ammonia <=> ADP + Orthophosphate + CTP (R00571, EC 6.3.4.2). Catalysed by CTP synthase: MMSR116_15345. Alternatively: ATP + UTP + L-Glutamine + H2O <=> ADP + Orthophosphate + CTP + L-Glutamate (R00573, EC 6.3.4.2). Catalysed by CTP synthase: MMSR116_15345.
4. CTP <=> CDP. ATP + CDP <=> ADP + CTP (R00570, EC 2.7.4.6). Catalysed by nucleoside-diphosphate kinase: MMSR116_16485.

Adenine ribonucleotide degradation, AMP => Urate (module M00958, complete in this genome)
1. AMP => IMP. Reaction R00181.
2. IMP => Inosine. IMP + H2O <=> Inosine + Orthophosphate (R01126, EC 3.1.3.5). Catalysed by 5'/3'-nucleotidase: surE (MMSR116_20305).
3. From the substrate of step 1: AMP => Adenosine. AMP + H2O <=> Adenosine + Orthophosphate (R00183, EC 3.1.3.5). Catalysed by 5'/3'-nucleotidase: surE.
4. Adenosine => Inosine. Adenosine + H2O <=> Inosine + Ammonia (R01560, EC 3.5.4.4). Catalysed by purine-nucleoside/S-methyl-5'-thioadenosine phosphorylase / adenosine deaminase: pgeF (MMSR116_12625).
5. Inosine <=> Hypoxanthine. Inosine + Orthophosphate <=> Hypoxanthine + alpha-D-Ribose 1-phosphate (R01863, EC 2.4.2.1). Catalysed by purine-nucleoside phosphorylase: MMSR116_10075; purine-nucleoside/S-methyl-5'-thioadenosine phosphorylase / adenosine deaminase: pgeF.
6. Hypoxanthine => Xanthine. Hypoxanthine + NAD+ + H2O <=> Xanthine + NADH + H+ (R01768, EC 1.17.1.4). Catalysed by xanthine dehydrogenase YagR molybdenum-binding subunit: MMSR116_01850, MMSR116_08685, MMSR116_09460, MMSR116_13185, MMSR116_17360; xanthine dehydrogenase YagS FAD-binding subunit: MMSR116_01845, MMSR116_08680, MMSR116_09455, MMSR116_13180; xanthine dehydrogenase YagT iron-sulfur-binding subunit: MMSR116_01840, paoA (MMSR116_08675), MMSR116_09450, paoA (MMSR116_13175).
7. Xanthine => Urate. Xanthine + NAD+ + H2O <=> Urate + NADH + H+ (R02103, EC 1.17.1.4). Catalysed by xanthine dehydrogenase YagR molybdenum-binding subunit: MMSR116_01850, MMSR116_08685, MMSR116_09460, MMSR116_13185, MMSR116_17360; xanthine dehydrogenase YagS FAD-binding subunit: MMSR116_01845, MMSR116_08680, MMSR116_09455, MMSR116_13180; xanthine dehydrogenase YagT iron-sulfur-binding subunit: MMSR116_01840, paoA, MMSR116_09450.

Adenine ribonucleotide biosynthesis, IMP => ADP,ATP (module M00049, complete in this genome)
1. IMP => N6-(1,2-Dicarboxyethyl)-AMP. GTP + IMP + L-Aspartate <=> GDP + Orthophosphate + N6-(1,2-Dicarboxyethyl)-AMP (R01135, EC 6.3.4.4). Catalysed by adenylosuccinate synthase: MMSR116_11330.
2. N6-(1,2-Dicarboxyethyl)-AMP => AMP. N6-(1,2-Dicarboxyethyl)-AMP <=> Fumarate + AMP (R01083, EC 4.3.2.2). Catalysed by adenylosuccinate lyase: MMSR116_11345.
3. AMP <=> ADP. ATP + AMP <=> 2 ADP (R00127, EC 2.7.4.3). Catalysed by adenylate kinase: MMSR116_23195.
4. ADP <=> ATP. ATP + NDP <=> ADP + Nucleoside triphosphate (R00331, EC 2.7.4.6). Catalysed by nucleoside-diphosphate kinase: MMSR116_16485.

Guanine ribonucleotide degradation, GMP => Urate (module M00959, complete in this genome)
1. GMP => Guanosine. GMP + H2O <=> Guanosine + Orthophosphate (R01227, EC 3.1.3.5). Catalysed by 5'/3'-nucleotidase: surE.
2. Guanosine <=> Guanine. Guanosine + Orthophosphate <=> Guanine + alpha-D-Ribose 1-phosphate (R02147, EC 2.4.2.1). Catalysed by purine-nucleoside phosphorylase: MMSR116_10075; purine-nucleoside/S-methyl-5'-thioadenosine phosphorylase / adenosine deaminase: pgeF.
3. Guanine => Xanthine. Guanine + H2O <=> Xanthine + Ammonia (R01676, EC 3.5.4.3). Catalysed by guanine deaminase: MMSR116_13290, MMSR116_28515.
4. Xanthine => Urate. Reaction R02103 (MMSR116_01850, MMSR116_08685, MMSR116_09460, MMSR116_13185, MMSR116_17360, MMSR116_01845, MMSR116_08680, MMSR116_09455, MMSR116_13180, MMSR116_01840, paoA, MMSR116_09450), as in step 7 of module M00958.

Deoxyribonucleotide biosynthesis, ADP/GDP/CDP/UDP => dATP/dGTP/dCTP/dUTP (module M00053, partly present)
1. ADP => dADP. dADP + Thioredoxin disulfide + H2O <=> Thioredoxin + ADP (R02017, EC 1.17.4.1). Catalysed by ribonucleoside-diphosphate reductase alpha chain: MMSR116_06885.
2. dADP <=> dATP. ATP + dADP <=> ADP + dATP (R01137, EC 2.7.4.6). Catalysed by nucleoside-diphosphate kinase: MMSR116_16485.
3. New starting compound: GDP => dGDP. dGDP + Thioredoxin disulfide + H2O <=> GDP + Thioredoxin (R02019, EC 1.17.4.1). Catalysed by ribonucleoside-diphosphate reductase alpha chain: MMSR116_06885.
4. dGDP <=> dGTP. ATP + dGDP <=> ADP + dGTP (R01857, EC 2.7.4.6). Catalysed by nucleoside-diphosphate kinase: MMSR116_16485.
5. New starting compound: CDP => dCDP. dCDP + Thioredoxin disulfide + H2O <=> Thioredoxin + CDP (R02024, EC 1.17.4.1). Catalysed by ribonucleoside-diphosphate reductase alpha chain: MMSR116_06885.
6. dCDP <=> dCTP. ATP + dCDP <=> ADP + dCTP (R02326, EC 2.7.4.6). Catalysed by nucleoside-diphosphate kinase: MMSR116_16485.
7. New starting compound: UDP <=> dUDP. dUDP + Thioredoxin disulfide + H2O <=> Thioredoxin + UDP (R02018, EC 1.17.4.1). Catalysed by ribonucleoside-diphosphate reductase alpha chain: MMSR116_06885.
8. dUDP <=> dUTP. ATP + dUDP <=> ADP + dUTP (R02331, EC 2.7.4.6). Catalysed by nucleoside-diphosphate kinase: MMSR116_16485.

Pyrimidine deoxyribonucleotide biosynthesis, UDP => dTTP (module M00938, partly present)
1. UDP <=> dUDP. Reaction R02018 (MMSR116_06885), as in step 7 of module M00053.
2. dUDP <=> dUTP. Reaction R02331 (MMSR116_16485), as in step 8 of module M00053.
3. dUTP => dUMP. dUTP + H2O <=> dUMP + Diphosphate (R02100, EC 3.6.1.23). Catalysed by dUTP diphosphatase: MMSR116_20280.
4. dUMP => dTMP. dUMP + 5,10-Methylenetetrahydrofolate <=> Dihydrofolate + dTMP (R02101, EC 2.1.1.45). Catalysed by thymidylate synthase: MMSR116_09640.
5. dTMP => dTDP. ATP + dTMP <=> ADP + dTDP (R02094, EC 2.7.4.9). Catalysed by dTMP kinase: MMSR116_02075.
6. dTDP <=> dTTP. ATP + dTDP <=> ADP + dTTP (R02093, EC 2.7.4.6). Catalysed by nucleoside-diphosphate kinase: MMSR116_16485.

Further reactions
  AMP => Adenine. AMP + H2O <=> Adenine + D-Ribose 5-phosphate (R00182, EC 3.2.2.4). Catalysed by AMP nucleosidase: MMSR116_16295.
  Adenine <=> AMP. AMP + Diphosphate <=> Adenine + 5-Phospho-alpha-D-ribose 1-diphosphate (R00190, EC 2.4.2.7). Catalysed by adenine phosphoribosyltransferase: MMSR116_30750.
  Adenine => Hypoxanthine. Adenine + H2O <=> Hypoxanthine + Ammonia (R01244, EC 3.5.4.2). Catalysed by adenine deaminase: ade (MMSR116_13475).
  Hypoxanthine => IMP. IMP + Diphosphate <=> Hypoxanthine + 5-Phospho-alpha-D-ribose 1-diphosphate (R01132, EC 2.4.2.8). Catalysed by hypoxanthine phosphoribosyltransferase: hpt (MMSR116_19195).
  dGTP => Deoxyguanosine. dGTP + H2O <=> Deoxyguanosine + Triphosphate (R01856, EC 3.1.5.1). Catalysed by dGTPase: MMSR116_13840.
  dGMP => Deoxyguanosine. dGMP + H2O <=> Deoxyguanosine + Orthophosphate (R01968, EC 3.1.3.5, 3.1.3.89). Catalysed by 5'/3'-nucleotidase: surE; 5'-nucleotidase: MMSR116_24465.
  Deoxyguanosine <=> Guanine. Deoxyguanosine + Orthophosphate <=> Guanine + 2-Deoxy-D-ribose 1-phosphate (R01969, EC 2.4.2.1). Catalysed by purine-nucleoside phosphorylase: MMSR116_10075.
  Guanine => GMP. GMP + Diphosphate <=> Guanine + 5-Phospho-alpha-D-ribose 1-diphosphate (R01229, EC 2.4.2.8). Catalysed by hypoxanthine phosphoribosyltransferase: hpt.
  dGMP <=> dGDP. ATP + dGMP <=> ADP + dGDP (R02090, EC 2.7.4.8). Catalysed by guanylate kinase: MMSR116_21035.
  Cytosine => Uracil. Cytosine + H2O <=> Uracil + Ammonia (R00974, EC 3.5.4.1). Catalysed by cytosine/creatinine deaminase: MMSR116_29830.
  Uracil => UMP. UMP + Diphosphate <=> Uracil + 5-Phospho-alpha-D-ribose 1-diphosphate (R00966, EC 2.4.2.9). Catalysed by uracil phosphoribosyltransferase: MMSR116_07815.
  UMP => Uridine. UMP + H2O <=> Uridine + Orthophosphate (R00963, EC 3.1.3.5). Catalysed by 5'/3'-nucleotidase: surE.
  CMP => Cytidine. CMP + H2O <=> Cytidine + Orthophosphate (R00511, EC 3.1.3.5). Catalysed by 5'/3'-nucleotidase: surE.
  CMP <=> CDP. ATP + CMP <=> ADP + CDP (R00512, EC 2.7.4.25). Catalysed by CMP/dCMP kinase: MMSR116_02710.
  Cytidine => Uridine. Cytidine + H2O <=> Uridine + Ammonia (R01878, EC 3.5.4.5). Catalysed by cytidine deaminase: MMSR116_10070.
  dUMP => dUDP. ATP + dUMP <=> ADP + dUDP (R02098, EC 2.7.4.9). Catalysed by dTMP kinase: MMSR116_02075.
  dUMP => Deoxyuridine. dUMP + H2O <=> Deoxyuridine + Orthophosphate (R02102, EC 3.1.3.5, 3.1.3.89). Catalysed by 5'/3'-nucleotidase: surE; 5'-nucleotidase: MMSR116_24465.
  dCMP => Deoxycytidine. dCMP + H2O <=> Deoxycytidine + Orthophosphate (R01664, EC 3.1.3.5, 3.1.3.89). Catalysed by 5'/3'-nucleotidase: surE; 5'-nucleotidase: MMSR116_24465.
  dCMP <=> dCDP. ATP + dCMP <=> ADP + dCDP (R01665, EC 2.7.4.25). Catalysed by CMP/dCMP kinase: MMSR116_02710.
  Deoxycytidine => Deoxyuridine. Deoxycytidine + H2O <=> Deoxyuridine + Ammonia (R02485, EC 3.5.4.5). Catalysed by cytidine deaminase: MMSR116_10070.
  dCTP => dUTP. dCTP + H2O <=> dUTP + Ammonia (R02325, EC 3.5.4.13). Catalysed by dCTP deaminase: MMSR116_20140.
  dTMP => Thymidine. dTMP + H2O <=> Thymidine + Orthophosphate (R01569, EC 3.1.3.5, 3.1.3.89). Catalysed by 5'/3'-nucleotidase: surE; 5'-nucleotidase: MMSR116_24465.
  Thymidine <=> Thymine. Thymidine + Orthophosphate <=> Thymine + 2-Deoxy-D-ribose 1-phosphate (R01570, EC 2.4.2.4). Catalysed by thymidine phosphorylase: deoA (MMSR116_10085).
  dTTP => dTMP. dTTP + H2O <=> dTMP + Diphosphate (R11323, EC 3.6.1.9, 3.6.1.-). Catalysed by nucleoside triphosphate diphosphatase: mazG (MMSR116_01100); nucleoside triphosphate pyrophosphatase: maf (MMSR116_05395), MMSR116_07720.
  Adenosine <=> Adenine. Adenosine + Orthophosphate <=> Adenine + alpha-D-Ribose 1-phosphate (R01561, EC 2.4.2.1). Catalysed by purine-nucleoside phosphorylase: MMSR116_10075; purine-nucleoside/S-methyl-5'-thioadenosine phosphorylase / adenosine deaminase: pgeF.
  Xanthine => Xanthosine 5'-phosphate. Xanthosine 5'-phosphate + Diphosphate <=> Xanthine + 5-Phospho-alpha-D-ribose 1-diphosphate (R02142, EC 2.4.2.8). Catalysed by hypoxanthine phosphoribosyltransferase: hpt.
  Xanthosine 5'-phosphate => Xanthosine. Xanthosine 5'-phosphate + H2O <=> Xanthosine + Orthophosphate (R02719, EC 3.1.3.5). Catalysed by 5'/3'-nucleotidase: surE.
  Xanthosine <=> Xanthine. Xanthosine + Orthophosphate <=> Xanthine + alpha-D-Ribose 1-phosphate (R02297, EC 2.4.2.1). Catalysed by purine-nucleoside phosphorylase: MMSR116_10075.
  ATP => AMP. ATP + H2O <=> AMP + Diphosphate (R00087, EC 3.6.1.9). Catalysed by nucleoside triphosphate diphosphatase: mazG.
  GTP => GMP. GTP + H2O <=> GMP + Diphosphate (R00426, EC 3.6.1.9). Catalysed by nucleoside triphosphate diphosphatase: mazG.
  UTP => UMP. UTP + H2O <=> UMP + Diphosphate (R00662, EC 3.6.1.9, 3.6.1.-). Catalysed by nucleoside triphosphate diphosphatase: mazG; nucleoside triphosphate pyrophosphatase: maf, MMSR116_07720.
  CTP => CMP. CTP + H2O <=> CMP + Diphosphate (R00515, EC 3.6.1.9, 3.6.1.-). Catalysed by nucleoside triphosphate diphosphatase: mazG; nucleoside triphosphate pyrophosphatase: maf, MMSR116_07720.
  XTP => Xanthosine 5'-phosphate. XTP + H2O <=> Xanthosine 5'-phosphate + Diphosphate (R02720, EC 3.6.1.66). Catalysed by XTP/dITP diphosphohydrolase: rdgB (MMSR116_00315).
  dIDP <=> dITP. ATP + dIDP <=> ADP + dITP (R03530, EC 2.7.4.6). Catalysed by nucleoside-diphosphate kinase: MMSR116_16485.
  dITP => 2'-Deoxyinosine 5'-phosphate. dITP + H2O <=> 2'-Deoxyinosine 5'-phosphate + Diphosphate (R03531, EC 3.6.1.66). Catalysed by XTP/dITP diphosphohydrolase: rdgB.
  2'-Deoxyinosine 5'-phosphate => Deoxyinosine. 2'-Deoxyinosine 5'-phosphate + H2O <=> Deoxyinosine + Orthophosphate (R12958, EC 3.1.3.5, 3.1.3.89). Catalysed by 5'/3'-nucleotidase: surE; 5'-nucleotidase: MMSR116_24465.
  Deoxyinosine <=> Hypoxanthine. Deoxyinosine + Orthophosphate <=> Hypoxanthine + 2-Deoxy-D-ribose 1-phosphate (R02748, EC 2.4.2.1). Catalysed by purine-nucleoside phosphorylase: MMSR116_10075.
  IDP <=> ITP. ATP + IDP <=> ADP + ITP (R00722, EC 2.7.4.6). Catalysed by nucleoside-diphosphate kinase: MMSR116_16485.
  dAMP <=> dADP. ATP + dAMP <=> ADP + dADP (R01547, EC 2.7.4.3). Catalysed by adenylate kinase: MMSR116_23195.
  dAMP => Deoxyadenosine. dAMP + H2O <=> Deoxyadenosine + Orthophosphate (R02088, EC 3.1.3.5, 3.1.3.89). Catalysed by 5'/3'-nucleotidase: surE; 5'-nucleotidase: MMSR116_24465.
  Deoxyadenosine <=> Adenine. Deoxyadenosine + Orthophosphate <=> Adenine + 2-Deoxy-D-ribose 1-phosphate (R02557, EC 2.4.2.1). Catalysed by purine-nucleoside phosphorylase: MMSR116_10075.

Modules complete in this genome
  Adenine ribonucleotide biosynthesis, IMP => ADP,ATP (M00049)
  Guanine ribonucleotide biosynthesis, IMP => GDP,GTP (M00050)
  Pyrimidine ribonucleotide biosynthesis, UMP => UDP/UTP,CDP/CTP (M00052)
  Guanine ribonucleotide degradation, GMP => Urate (M00959)
  Adenine ribonucleotide degradation, AMP => Urate (M00958)
